One subsystem of Path2Models BMID000000141871, a genome-scale metabolic model of Xenorhabdus bovienii (strain SS-2004): 14 reactions and 21 genes.
The model assigns no subsystems; reactions are grouped by the KEGG pathway of their KEGG reaction, so a group may be only a fragment of its pathway. Arrows are two-way because the pipeline did not curate directions.

reaction | equation | compartment | EC | gene rule | PMID
6-phospho-D-gluconate:NADP+ 2-oxidoreductase (decarboxylating) | CO(2) + D-ribulose 5-phosphate(2-) + NADPH ⇌ 6-phosphonatooxy-D-gluconate + NADP(+) | intracellular | 1.1.1.-, 1.1.1.44 | XBJ1_0927 or MetaCyc_GHLH_927_MONOMER | -
D-glucose-6-phosphate:NADP+ 1-oxidoreductase | H(+) + 6-O-phosphono-D-glucono-1,5-lactone + NADPH ⇌ NADP(+) + beta-D-glucose 6-phosphate(2-) | intracellular | 1.1.1.49 | XBJ1_2233 or MetaCyc_GHLH_2221_MONOMER | -
Isocitrate:NADP+ oxidoreductase (decarboxylating) | CO(2) + 2-oxoglutarate + NADPH ⇌ NADP(+) + isocitrate(3-) | intracellular | 1.1.1.42 | XBJ1_2828 | -
glutathione:NADP+ oxidoreductase | H(+) + glutathione disulfide(2-) + NADPH ⇌ NADP(+) + 2 glutathione | intracellular | 1.6.4.2, 1.8.1.7 | XBJ1_4111 or MetaCyc_GHLH_4104_MONOMER | -
gamma-L-glutamyl-L-cysteine:glycine ligase (ADP-forming) | H(+) + glutathione + ADP + phosphate ⇌ glycine + ATP + L-gamma-glutamyl-L-cysteinate(1-) | intracellular | 6.3.2.3 | XBJ1_3338 or MetaCyc_GHLH_3334_MONOMER | -
L-glutamate:L-cysteine gamma-ligase (ADP-forming) | H(+) + L-gamma-glutamyl-L-cysteinate(1-) + ADP + phosphate ⇌ ATP + L-cysteine zwitterion + L-glutamate | intracellular | 6.3.2.2 | XBJ1_3282 or MetaCyc_GHLH_3276_MONOMER | -
L-cysteinylglycine dipeptidase | H2O + L-cysteinylglycine ⇌ glycine + L-cysteine zwitterion | intracellular | 3.4.11.1, 3.4.11.2, 3.4.11.23, 3.4.13.-, 3.4.13.18, 3.4.13.3 | XBJ1_0791 or XBJ1_0447 or XBJ1_3021 or XBJ1_3301 or MetaCyc_GHLH_3297_MONOMER | -
R04951 | H2O + R-S-Cysteinylglycine ⇌ S-alkyl-L-cysteine + glycine | intracellular | 3.4.11.1, 3.4.11.2, 3.4.11.23, 3.4.13.- | XBJ1_0791 or XBJ1_0447 or XBJ1_3021 or XBJ1_3301 | -
(5-Glutamyl)-peptide:amino-acid 5-glutamyltransferase | H2O + R-S-Glutathione ⇌ H(+) + R-S-Cysteinylglycine + L-glutamate | intracellular | 2.3.2.2 | XBJ1_1684 | -
glutathione gamma-glutamylaminopeptidase | H2O + glutathione ⇌ L-cysteinylglycine + L-glutamate | intracellular | 2.3.2.2, 3.4.11.4, 3.4.19.13 | XBJ1_1684 | -
glutathione:L-amino-acid 5-glutamyltransferase | H(+) + an L-amino acid + glutathione ⇌ 5-L-glutamyl amino acid + L-cysteinylglycine | intracellular | 2.3.2.2 | XBJ1_1684 or MetaCyc_GHLH_1669_MONOMER | -
(5-L-Glutamyl)-L-amino-acid 5-glutamyltransferase (cyclizing) | H(+) + an L-amino acid + 5-oxo-L-prolinate ⇌ 5-L-glutamyl amino acid | intracellular | 2.3.2.4 | - | -
5-oxo-L-proline amidohydrolase (ATP-hydrolysing) | 2 H2O + ATP + 5-oxo-L-prolinate ⇌ H(+) + ADP + L-glutamate + phosphate | intracellular | 3.5.2.9 | - | -
RX:glutathione R-transferase | hexyl group + R-S-Glutathione ⇌ glutathione + RX | intracellular | 2.5.1.18 | XBJ1_0913 or XBJ1_1348 or XBJ1_2956 | -

Genes: XBJ1_0927, MetaCyc_GHLH_927_MONOMER, XBJ1_2233, MetaCyc_GHLH_2221_MONOMER, XBJ1_0791, XBJ1_0447, XBJ1_3021, XBJ1_3301, XBJ1_1684, XBJ1_2828, XBJ1_3338, MetaCyc_GHLH_3334_MONOMER, XBJ1_3282, MetaCyc_GHLH_3276_MONOMER, MetaCyc_GHLH_3297_MONOMER, MetaCyc_GHLH_1669_MONOMER, XBJ1_0913, XBJ1_1348, XBJ1_2956, XBJ1_4111, MetaCyc_GHLH_4104_MONOMER

Subsystem: Glutathione metabolism